Generated by homology with MetaCyc database (JunGeng/Microbiota-D3): Rubisco shunt
Organism: Lachnospiraceae bacterium
7 reactions and 11 genes.

reaction | equation | compartment | EC | gene rule | PMID
3PGAREARR-RXN: 2,3-bisphosphoglycerate-independent phosphoglycerate mutase;2,3-bisphosphoglycerate-dependent phosphoglycerate mutase;cofactor-independent phosphoglycerate mutase | 2-phospho-D-glycerate ⇌ 3-phospho-D-glycerate | system | 5.4.2.12 | WP_009250866.1 or WP_009252902.1 | -
2PGADEHYDRAT-RXN: enolase;phosphoglycerate enolase;phosphopyruvate hydratase | 2-phospho-D-glycerate ⇌ phosphoenolpyruvate + H2O | system | 4.2.1.11 | WP_009251089.1 or WP_009252897.1 | -
PEPDEPHOS-RXN: pyruvate kinase | ADP + phosphoenolpyruvate + H+ → ATP + pyruvate | system | 2.7.1.40 | WP_009254865.1 | -
2TRANSKETO-RXN: transketolase;D-fructose 6-phosphate:D-glyceraldehyde-3-phosphate glycolaldehydetransferase | D-erythrose 4-phosphate + D-xylulose 5-phosphate ⇌ beta-D-fructofuranose 6-phosphate + D-glyceraldehyde 3-phosphate | system | 2.2.1.1 | WP_009254806.1 or WP_009255259.1 or WP_025485588.1 | -
1TRANSKETO-RXN: transketolase;sedoheptulose-7-phosphate:D-glyceraldehyde-3-phosphate glycoaldehyde transferase | Sedoheptulose7-phosphate + D-glyceraldehyde 3-phosphate ⇌ ribose-5-phosphate + D-xylulose 5-phosphate | system | 2.2.1.1 | WP_009254806.1 or WP_009255259.1 or WP_025485588.1 | -
RIB5PISOM-RXN: ribose-5-phosphate isomerase;ribose-5-phosphate isomerase A;ribose 5-phosphate isomerase | ribose-5-phosphate ⇌ D-ribulose 5-phosphate | system | 5.3.1.6 | WP_009255710.1 or WP_025482503.1 | -
RIBULP3EPIM-RXN: ribulose-phosphate 3-epimerase;ribulose phosphate 3-epimerase;pentose-5-phosphate 3-epimerase | D-ribulose 5-phosphate ⇌ D-xylulose 5-phosphate | system | 5.1.3.1 | WP_009254804.1 | -